One subsystem of Lactobacillus fermentum MTCC 8711 (Tjmoutinho/Lactobacillus), a genome-scale metabolic model of Limosilactobacillus fermentum MTCC 8711: 10 reactions and 8 genes.
The model file names no subsystems; reactions are grouped by the subsystem or pathway that their identifiers have in BiGG, VMH, KEGG or MetaCyc, so a group may be only a fragment of its pathway.

reaction | equation | compartment | EC | gene rule | PMID
2-amino-4-hydroxy-6-(D-erythro-1,2,3-trihydroxypropyl)-7,8-dihydropteridine glycolaldehyde-lyase | Dihydroneopterin ⇌ Glycolaldehyde + 6-hydroxymethyl dihydropterin | cytosol | 4.1.2.25 | 1366052_._3_._peg_._2213 | -
ATP:2-amino-4-hydroxy-6-hydroxymethyl-7,8-dihydropteridine 6'-pyrophosphotransferase | ATP + 6-hydroxymethyl dihydropterin ⇌ AMP + H+ + 2-Amino-4-hydroxy-6-hydroxymethyl-7-8-dihydropteridinediphosphate | cytosol | 2.7.6.3 | 1366052_._3_._peg_._2212 | -
2-amino-4-hydroxy-6-hydroxymethyl-7,8-dihydropteridine-diphosphate:4-aminobenzoate 2-amino-4-hydroxydihydropteridine-6-methenyltransferase | ABEE + 2-Amino-4-hydroxy-6-hydroxymethyl-7-8-dihydropteridinediphosphate → PPi + H+ + Dihydropteroate | cytosol | 2.5.1.15 | 1366052_._3_._peg_._2208 or (1366052_._3_._peg_._1911 or 1366052_._3_._peg_._1912) | -
2-amino-4-hydroxy-6-hydroxymethyl-7,8-dihydropteridine:4-aminobenzoate 2-amino-4-hydroxydihydropteridine-6-methenyltransferase | ABEE + 6-hydroxymethyl dihydropterin ⇌ H2O + Dihydropteroate | cytosol | 2.5.1.15 | 1366052_._3_._peg_._2208 or (1366052_._3_._peg_._1911 or 1366052_._3_._peg_._1912) | -
7,8-dihydropteroate:L-glutamate ligase (ADP-forming) | ATP + L-Glutamate + Dihydropteroate → ADP + Phosphate + H+ + Dihydrofolate | cytosol | 6.3.2.12, 6.3.2.17 | (1366052_._3_._peg_._1039 or 1366052_._3_._peg_._2210) and (1366052_._3_._peg_._1039 or 1366052_._3_._peg_._2210) | -
GTP 8,9-hydrolase | H2O + GTP → Formamidopyrimidine nucleoside triphosphate | cytosol | 3.5.4.16 | 1366052_._3_._peg_._2211 | -
formamidopyrimidine nucleoside triphosphate amidohydrolase | H2O + Formamidopyrimidine nucleoside triphosphate ⇌ Formate + H+ + 2,5-Diaminopyrimidine nucleoside triphosphate | cytosol | 3.5.4.16 | 1366052_._3_._peg_._2211 | -
2,5-Diaminopyrimidine nucleoside triphosphate mutase | 2,5-Diaminopyrimidine nucleoside triphosphate ⇌ 2,5-Diamino-6-(5'-triphosphoryl-3',4'-trihydroxy-2'-oxopentyl)- amino-4-oxopyrimidine | cytosol | 3.5.4.16 | 1366052_._3_._peg_._2211 | -
2-Amino-4-hydroxy-6-(erythro-1,2,3-trihydroxypropyl) dihydropteridine triphosphate hydrolase | 2,5-Diamino-6-(5'-triphosphoryl-3',4'-trihydroxy-2'-oxopentyl)- amino-4-oxopyrimidine → H2O + 7,8-Dihydroneopterin 3'-triphosphate | cytosol | 3.5.4.16 | 1366052_._3_._peg_._2211 | -
Tetrahydrofolate:L-glutamate gamma-ligase (ADP-forming) | ATP + L-Glutamate + Tetrahydrofolate → ADP + Phosphate + H+ + THF-L-glutamate | cytosol | 6.3.2.17 | (1366052_._3_._peg_._1039 or 1366052_._3_._peg_._2210) and (1366052_._3_._peg_._1039 or 1366052_._3_._peg_._2210) | -

Subsystem: Folate biosynthesis